SRR9205872.asm1 (Gibbons-Lab/2021_microbiome_course_data): Terpenoid backbone biosynthesis
Organism: an organism or community that the file does not name
3 reactions and 3 genes.
The model file names no subsystems; reactions are grouped by the subsystem or pathway that their identifiers have in BiGG, VMH, KEGG or MetaCyc, so a group may be only a fragment of its pathway.

- Geranylgeranyl diphosphate + Isopentenyl diphosphate => All trans Pentaprenyl diphosphate + Diphosphate in the cytosol. Geranylgeranyltranstransferase (EC 2.5.1.81), encoded by k141_772_46 or k141_790_12.
- Isopentenyl diphosphate + All trans Pentaprenyl diphosphate => All trans Hexaprenyl diphosphate + Diphosphate in the cytosol. Trans pentaprenyltranstransferase (EC 2.5.1.-), encoded by k141_772_46.
- 2-C-methyl-D-erythritol 2,4-cyclodiphosphate + Nicotinamide adenine dinucleotide phosphate - reduced => 1-hydroxy-2-methyl-2-(E)-butenyl 4-diphosphate + H2O + Nicotinamide adenine dinucleotide phosphate in the cytosol. 2C-methyl-D-erythritol 2,4 cyclodiphosphate dehydratase, encoded by k141_1185_32.

Genes: k141_772_46, k141_790_12, k141_1185_32